new_model_v2 (LewisLabUCSD/celegans_reconciliation): Fructose and mannose metabolism
Organism: an organism or community that the file does not name
16 reactions and 19 genes.

reaction | equation | compartment | EC | gene rule | PMID
ATP:D-mannose 6-phosphotransferase | ATP + D-Mannose => ADP + H+ + D-Mannose 6-phosphate | cytosol | - | F14B4.2 or H25P06.1 or Y77E11A.1 | -
D-mannose-6-phosphate aldose-ketose-isomerase | D-Mannose 6-phosphate <=> D-Fructose 6-phosphate | cytosol | - | C05C8.7 or ZK632.4 | -
ATP:D-fructose-6-phosphate 2-phosphotransferase | D-Fructose 6-phosphate + ATP => ADP + H+ + D-Fructose 2,6-bisphosphate | cytosol | - | K02B2.1 or Y110A7A.6 | -
D-Fructose-2,6-bisphosphate 2-phosphohydrolase | H2O + D-Fructose 2,6-bisphosphate => D-Fructose 6-phosphate + Phosphate | cytosol | - | Y110A7A.6 or K02B2.1 | -
D-mannose 6-phosphate 1,6-phosphomutase | D-Mannose 1-phosphate <=> D-Mannose 6-phosphate | cytosol | - | F52B11.2 | -
D-sorbitol reductase | H+ + NADPH + D-Glucose <=> NADP+ + D-Sorbitol | cytosol | - | Y39G8B.1 | -
D-sorbitol dehydrogenase | NAD+ + D-Sorbitol <=> H+ + NADH + D-Fructose | cytosol | - | R04B5.5 or R04B5.6 | -
ATP:D-fructose 6-phosphotransferase | ATP + D-Fructose => D-Fructose 6-phosphate + ADP + H+ | cytosol | - | F14B4.2 or H25P06.1 or Y77E11A.1 | -
GTP:alpha-D-mannose-1-phosphate guanylyltransferase | H+ + GTP + D-Mannose 1-phosphate <=> Diphosphate + GDP-D-mannose | cytosol | - | C42C1.5 or Y47D9A.1 | -
GDP-mannose 4,6-hydro-lyase (GDP-4-dehydro-6-deoxy-D-mannose-forming) | GDP-D-mannose => H2O + GDP-4-dehydro-6-deoxy-D-mannose | cytosol | - | C53B4.7 or F56H6.5 | -
GDP-L-fucose:NADP+ 4-oxidoreductase (3,5-epimerizing) | H+ + NADPH + GDP-4-dehydro-6-deoxy-D-mannose <=> NADP+ + GDP-L-fucose | cytosol | - | R01H2.5 | -
fucose-1-phosphate guanylyltransferase | H+ + GTP + Beta-L-fucose 1-phosphate <=> Diphosphate + GDP-L-fucose | cytosol | 2.7.7.30 | K03H1.13 | -
fucose-1-phosphate guanylyltransferase | Beta-L-fucose 1-phosphate + H+ + GTP <=> GDP-L-fucose + Diphosphate | nucleus | 2.7.7.30 | K03H1.13 | -
fucokinase | ATP + L-fucose => ADP + H+ + Beta-L-fucose 1-phosphate | cytosol | 2.7.1.52 | C26D10.4 | -
GDP:alpha-D-glucose 1-phosphate guanylyltransferase | Phosphate + GDP-D-glucose <=> D-Glucose 1-phosphate + H+ + GDP | cytosol | - | C10F3.4 | -
GTP:alpha-D-glucose-1-phosphate guanylyltransferase | D-Glucose 1-phosphate + H+ + GTP <=> Diphosphate + GDP-D-glucose | cytosol | - | C42C1.5 or Y47D9A.1 | -

Genes: C05C8.7, ZK632.4, F14B4.2, H25P06.1, Y77E11A.1, Y110A7A.6, K02B2.1, R04B5.5, R04B5.6, Y39G8B.1, F52B11.2, C42C1.5, Y47D9A.1, C53B4.7, F56H6.5, R01H2.5, C10F3.4, K03H1.13, C26D10.4